Methanothermobacter_A_sp_ (MetabioinfomicsLab/Sanguineti_2025_code): seed.pwy47
Organism: an organism or community that the file does not name
4 reactions and 1 gene.

reaction | equation | compartment | EC | gene rule | PMID
rxn00202_c0: acetyl-CoA:2-oxoglutarate C-acetyltransferase (thioester-hydrolysing, carboxymethyl forming) | H+ + CoA + Homocitrate <-> H2O + Acetyl-CoA + 2-Oxoglutarate | cytosol | 2.3.3.14, 4.1.3.21 | - | -
rxn01419_c0: (1R,2S)-1-hydroxybutane-1,2,4-tricarboxylate:NAD+ oxidoreductase (decarboxylating) | NAD + Homoisocitrate -> CO2 + NADH + 2-Oxoadipate | cytosol | 1.1.1.87, 1.1.1.155 | mca_mca_bin_63425_contig_68155_1123_2058 | -
rxn03324_c0: (1R,2S)-1-hydroxybutane-1,2,4-tricarboxylate:NAD+ oxidoreductase (decarboxylating) | NAD + Homoisocitrate <-> H+ + NADH + Oxaloglutarate | cytosol | 1.1.1.87, 1.1.1.155 | mca_mca_bin_63425_contig_68155_1123_2058 | -
rxn01420_c0: (1R,2S)-1-hydroxybutane-1,2,4-tricarboxylate:NAD+ oxidoreductase (decarboxylating) | H+ + Oxaloglutarate -> CO2 + 2-Oxoadipate | cytosol | 1.1.1.87, 1.1.1.155 | mca_mca_bin_63425_contig_68155_1123_2058 | -